Pathway: Lipopolysaccharide biosynthesis - Bacteroides thetaiotaomicron 7330
KEGG pathway btho00540
Organism: Bacteroides thetaiotaomicron 7330 (Prokaryotes > Bacteria > Bacteroidota > Bacteroides)
Projected from a reference pathway through KEGG orthologs, so not all of it need apply to this organism.
Class: Metabolism > Glycan biosynthesis and metabolism

KDO2-lipid A biosynthesis, Raetz pathway, LpxL-LpxM type (module M00060, partly present):
1) UDP-N-acetyl-alpha-D-glucosamine => UDP-3-O-(3-hydroxytetradecanoyl)-N-acetylglucosamine. (3R)-3-Hydroxytetradecanoyl-[acyl-carrier protein] + UDP-N-acetyl-alpha-D-glucosamine <=> Acyl-carrier protein + UDP-3-O-(3-hydroxytetradecanoyl)-N-acetylglucosamine (R04567, EC 2.3.1.129). Catalysed by UDP-N-acetylglucosamine acyltransferase: lpxA_1 (Btheta7330_03903).
2) UDP-3-O-(3-hydroxytetradecanoyl)-N-acetylglucosamine => UDP-3-O-(3-hydroxytetradecanoyl)-D-glucosamine. UDP-3-O-(3-hydroxytetradecanoyl)-N-acetylglucosamine + H2O <=> UDP-3-O-(3-hydroxytetradecanoyl)-D-glucosamine + Acetate (R04587, EC 3.5.1.108). Catalysed by UDP-3-O-[3-hydroxymyristoyl] N-acetylglucosamine deacetylase / 3-hydroxyacyl-[acyl-carrier-protein] dehydratase: lpxC (Btheta7330_03902).
3) UDP-3-O-(3-hydroxytetradecanoyl)-D-glucosamine => UDP-2,3-bis(3-hydroxytetradecanoyl)glucosamine. UDP-3-O-(3-hydroxytetradecanoyl)-D-glucosamine + (3R)-3-Hydroxytetradecanoyl-[acyl-carrier protein] <=> UDP-2,3-bis(3-hydroxytetradecanoyl)glucosamine + Acyl-carrier protein (R04550, EC 2.3.1.191). Catalysed by UDP-3-O-[3-hydroxymyristoyl] glucosamine N-acyltransferase: lpxD (Btheta7330_03901).
4) UDP-2,3-bis(3-hydroxytetradecanoyl)glucosamine => Lipid X. UDP-2,3-bis(3-hydroxytetradecanoyl)glucosamine + H2O <=> UMP + Lipid X (R04549, EC 3.6.1.54). Catalysed by UDP-2,3-diacylglucosamine hydrolase: lpxH (Btheta7330_04599).
5) UDP-2,3-bis(3-hydroxytetradecanoyl)glucosamine + Lipid X => Lipid A disaccharide. UDP-2,3-bis(3-hydroxytetradecanoyl)glucosamine + Lipid X <=> UDP + Lipid A disaccharide (R04606, EC 2.4.1.182). Catalysed by lipid-A-disaccharide synthase: lpxB (Btheta7330_04252).
6) Lipid A disaccharide => 2,3,2'3'-Tetrakis(3-hydroxytetradecanoyl)-D-glucosaminyl-1,6-beta-D-glucosamine 1,4'-bisphosphate. ATP + Lipid A disaccharide <=> ADP + 2,3,2'3'-Tetrakis(3-hydroxytetradecanoyl)-D-glucosaminyl-1,6-beta-D-glucosamine 1,4'-bisphosphate (R04657, EC 2.7.1.130). Catalysed by tetraacyldisaccharide 4'-kinase: lpxK (Btheta7330_01132).
7) 2,3,2'3'-Tetrakis(3-hydroxytetradecanoyl)-D-glucosaminyl-1,6-beta-D-glucosamine 1,4'-bisphosphate => 3-Deoxy-D-manno-octulosonyl-lipid IV(A). 2,3,2'3'-Tetrakis(3-hydroxytetradecanoyl)-D-glucosaminyl-1,6-beta-D-glucosamine 1,4'-bisphosphate + CMP-3-deoxy-D-manno-octulosonate <=> 3-Deoxy-D-manno-octulosonyl-lipid IV(A) + CMP (R04658, EC 2.4.99.12). Catalysed by 3-deoxy-D-manno-octulosonic-acid transferase: waaA (Btheta7330_00331).
8) 3-Deoxy-D-manno-octulosonyl-lipid IV(A) => KDO2-lipid IVA. 3-Deoxy-D-manno-octulosonyl-lipid IV(A) + CMP-3-deoxy-D-manno-octulosonate <=> KDO2-lipid IVA + CMP (R05074, EC 2.4.99.13). Catalysed by 3-deoxy-D-manno-octulosonic-acid transferase: waaA.
9) KDO2-lipid IVA => Lauroyl-KDO2-lipid IV(A). Dodecanoyl-[acyl-carrier protein] + KDO2-lipid IVA <=> Lauroyl-KDO2-lipid IV(A) + Acyl-carrier protein (R05146, EC 2.3.1.241). Catalysed by Kdo2-lipid IVA lauroyltransferase/acyltransferase: htrB (Btheta7330_00889).
10) Lauroyl-KDO2-lipid IV(A) => KDO2-lipid A. Reaction R05075. No gene is listed for this step.

Further reactions:
Octadecanoyl-[acyl-carrier protein] + H. pylori KDO2-lipid IVA <=> Stearoyl-KDO2-lipid IVA + Acyl-carrier protein (R12193, EC 2.3.1.-). Catalysed by Kdo2-lipid IVA lauroyltransferase/acyltransferase: htrB.
3-Deoxy-D-manno-octulosonyl-lipid IV(A) + CMP-3-deoxy-D-manno-octulosonate <=> Di[3-deoxy-D-manno-octulosonyl]-lipid IV(A) + CMP (R06285, EC 2.4.99.13). Catalysed by 3-deoxy-D-manno-octulosonic-acid transferase: waaA.
